Pyruvate metabolism in Escherichia coli (genome 562.61488)
Subsystem of BiGGr 562_61488, a genome-scale metabolic model of Escherichia coli (genome 562.61488). It holds 9 reactions and 34 genes.
The model file names no subsystems; reactions are grouped by the subsystem or pathway that their identifiers have in BiGG, VMH, KEGG or MetaCyc, so a group may be only a fragment of its pathway.

- acetate + ATP(4-) <=> acetyl phosphate(2-) + ADP(3-) in the cytosol. acetate kinase (EC 2.7.2.1, 2.7.2.15), encoded by EEGBOGML_03417 or EEGBOGML_02124 or EEGBOGML_04396.
- acetyl-CoA(4-) + phosphate <=> acetyl phosphate(2-) + coenzyme A(4-) in the cytosol. phosphotransacetylase (EC 2.3.1.8), encoded by EEGBOGML_03418 or EEGBOGML_03561.
- acetaldehyde + coenzyme A(4-) + NAD(1-) <=> acetyl-CoA(4-) + hydron + NADH(2-) in the cytosol. acetaldehyde dehydrogenase (acetylating) (EC 1.2.1.10), encoded by EEGBOGML_01114 or EEGBOGML_02838.
- ethanol + NAD(1-) <=> acetaldehyde + hydron + NADH(2-) in the cytosol. alcohol dehydrogenase (ethanol) (EC 1.1.1.1, 1.1.1.71), encoded by EEGBOGML_02838 or EEGBOGML_02592.
- hydron + oxaloacetate(2-) => CO2 + pyruvate in the cytosol. oxaloacetate decarboxylase (EC 1.1.1.38, 1.1.1.40, 4.1.1.3), encoded by EEGBOGML_02123.
- coenzyme A(4-) + pyruvate => acetyl-CoA(4-) + formate in the cytosol. pyruvate formate lyase (EC 2.3.1.54), encoded by (EEGBOGML_03149 and EEGBOGML_03148) or (EEGBOGML_03149 and EEGBOGML_04395) or (EEGBOGML_00243 and EEGBOGML_00244) or (EEGBOGML_03149 and EEGBOGML_03148 and EEGBOGML_03695).
- formate + hydron => CO2 + dihydrogen in the cytosol. Formate-hydrogen lyase, encoded by (EEGBOGML_00394 and EEGBOGML_03598 and EEGBOGML_03596 and EEGBOGML_03594 and EEGBOGML_03591 and EEGBOGML_03592 and EEGBOGML_03595 and EEGBOGML_03599 and EEGBOGML_03597 and EEGBOGML_03593 and EEGBOGML_03590) or (EEGBOGML_00394 and EEGBOGML_03776 and EEGBOGML_03775 and EEGBOGML_03774 and EEGBOGML_03778 and EEGBOGML_03777 and EEGBOGML_03779). Closed in the default model.
- (R)-lactate + NAD(1-) <=> hydron + NADH(2-) + pyruvate in the cytosol. D-lactate dehydrogenase (EC 1.1.1.28), encoded by EEGBOGML_02668.
- acetate + ATP(4-) + coenzyme A(4-) => acetyl-CoA(4-) + adenosine 5'-monophosphate(2-) + diphosphate(3-) in the cytosol. acetyl-CoA synthetase (EC 6.2.1.1), encoded by EEGBOGML_00383.